A KEGG organism pathway
Organism: Vibrio parahaemolyticus RIMD 2210633 (Prokaryotes > Bacteria > other Gammaproteobacteria > Vibrio)
The steps and any description are KEGG's general ones. This genome's genes are matched to them by orthology.

Reactions:
  Malonyl-CoA + Acyl-carrier protein => Malonyl-[acyl-carrier protein]. Malonyl-CoA + Acyl-carrier protein <=> CoA + Malonyl-[acyl-carrier protein] (R01626, EC 2.3.1.39). Catalysed by [acyl-carrier-protein] S-malonyltransferase: VP2055.
  Apo-[acyl-carrier protein] => Acyl-carrier protein. CoA + Apo-[acyl-carrier protein] <=> Adenosine 3',5'-bisphosphate + Acyl-carrier protein (R01625, EC 2.7.8.7). Catalysed by holo-[acyl-carrier protein] synthase: VP2568.

Other genes on the map:
  VP0894: putative acyl carrier protein [K02078]
  VP0895: putative acyl carrier protein [K02078]
  VP2053: acyl carrier protein [K02078]

The pathway described above: Mycolic acid biosynthesis - Vibrio parahaemolyticus RIMD 2210633
KEGG pathway vpa00074
Class: Metabolism > Lipid metabolism

Mycolic acids are alpha-alkyl, beta-hydroxy long-chain fatty acids, which are essential components of the cell walls of mycobacteria and related bacteria such as Nocardia and Rhodococcus. The structures of mycolic acids are composed of a meromycolic chain and an alpha-branch. Functional groups and carbon chain lengths vary depending on the genus, species and strain levels of bacteria. Corynebacteria also synthesize mycolic acids, called corynomycolic acids, which are shorter and less modified than mycobacterial mycolic acids. In mycobacteria, the biosynthetic pathway starts with de novo synthesis and elongation of fatty acids by FAS I and FAS II, respectively. FAS II products undergo further elongation, desaturation and modification to produce meromycolic acids, while carboxylation of very-long-chain acyl-CoA further elongated by FAS I yields carboxyacyl-CoA (alpha-branch). Mycolic beta-ketoester formed by condensation of the activated meromycolic chain and the carboxylated acyl chain, upon reduction, leads to the mature mycolate, TMM (trehalose monomycolate). Mycolyltransferase (Ag85) then catalyzes the transfer of a mycolate from TMM to the cell wall arabinogalactan and to other TMMs to form mAGP and TDM (trehalose dimycolate), respectively.
